One subsystem of 1357994.3 (emmamglass/PATHGENN), a genome-scale metabolic model of Campylobacter jejuni subsp. jejuni 00-2425: 7 reactions and 11 genes.
The model file names no subsystems; reactions are grouped by the subsystem or pathway that their identifiers have in BiGG, VMH, KEGG or MetaCyc, so a group may be only a fragment of its pathway.
Identifiers like cjz:M635_02310 are KEGG genes, often of other species, which seem to stand in for this genome's matching genes.

1. 3-Hydroxyadipyl-Coa Dehydrogenase, EC 1.1.1.157, 1.1.1.35
   (3S)-3-Hydroxyadipyl-CoA + NAD ⇌ 3-Oxoadipyl-CoA + NADH + H+  (cytosol)
   Genes: cjz:M635_02310

2. N-Benzoylglycine amidohydrolase, EC 3.5.1.32
   Hippurate + H2O ⇌ Benzoate + Glycine  (cytosol)
   Genes: thd:BHV28_17330 or cje:Cj0985c

3. Phenylalanine Transaminase, EC 2.6.1.1, 2.6.1.5, 2.6.1.57
   L-Glutamate + Phenylpyruvate ⇌ 2-Oxoglutarate + L-Phenylalanine  (cytosol)
   Genes: cje:Cj0317 or cje:Cj0762c or cje:Cj1437c

4. 2-phenylacetamide amidohydrolase, EC 3.5.1.4
   2-Phenylacetamide + H2O + H+ ⇌ NH3 + PACT  (cytosol)
   Genes: vei:Veis_0353 or lagg:B0E33_10030

5. Phenylacetate-Coa Ligase, EC 6.2.1.30
   PACT + ATP + CoA → Phenylacetyl-CoA + PPi + AMP + 2 H+  (cytosol)
   Genes: dwd:DSCW_47150 or dba:Dbac_1405

6. 2-hydroxy-6-ketononotrienedioate hydrolase, EC 3.7.1.-, 3.7.1.14
   2-Hydroxy-6-ketononatrienedioate + H2O → Oxopent-4-enoate + H+ + Fumarate  (cytosol)
   Genes: crx:CRECT_1183

7. 2-Hydroxy-6-Oxonona-2,4-Diene-1,9-Dioate Succinylhydrolase, EC 3.7.1.-, 3.7.1.14
   2-Hydroxy-6-oxonona-2,4-diene-1,9-dioate + H2O → Succinate + H+ + Oxopent-4-enoate  (cytosol)
   Genes: crx:CRECT_1183

Subsystem: Phenylalanine metabolism